Nucleotide interconversion in Acinetobacter baumannii ABNIH14
Subsystem of AGORA2 Acinetobacter baumannii ABNIH14, a genome-scale metabolic model of Acinetobacter baumannii ABNIH14, version 2.01. It holds 56 reactions and 36 genes.

1. Adenylate Kinase, EC 2.7.4.3
   AMP + ATP <=> 2 ADP  (cytosol)
   Genes: 1094478.3.272_17.peg
   Rhea 12976; KEGG R00127; MetaNetX MNXR95450

2. adenylate kinase (Inorganic triphosphate), EC 2.7.4.3
   AMP + triphosphate(5-) <=> ADP + Diphosphate  (cytosol)
   Genes: ABNIH14_RS21810
   MetaNetX MNXR480

3. Adentylate Kinase (GTP), EC 2.7.4.10, 2.7.4.4
   AMP + GTP <=> ADP + GDP  (cytosol)
   Genes: 1094478.3.272_17.peg
   MetaNetX MNXR95452

4. Adenylate Cyclase, EC 4.6.1.1
   ATP => 3,5-cyclic AMP(1-) + Diphosphate  (cytosol)
   Genes: ABNIH14_RS20765 or ABNIH14_RS20765
   Rhea 15392; KEGG R00089; MetaNetX MNXR95444

5. ADPribose Diphosphatase, EC 3.6.1.13
   ADPribose + H2O => AMP + 2 H+ + alpha-D-Ribose 5-phosphate  (cytosol)
   Genes: ABNIH14_RS27150 or ABNIH14_RS36520
   MetaNetX MNXR95480

6. Adenylosuccinate Synthase, EC 6.3.4.4
   L-aspartate + GTP + IMP => N6-(1,2-Dicarboxyethyl)-AMP + GDP + 2 H+ + phosphate  (cytosol)
   Genes: 1094478.3.3082.peg
   Rhea 15756; KEGG R01135; MetaNetX MNXR95495

7. Ap4A hydrolase, EC 3.6.1.41
   P(1),P(4)-bis(5-adenosyl) tetraphosphate(4-) + H2O => 2 ADP + 2 H+  (cytosol)
   Genes: ABNIH14_RS35435
   MetaNetX MNXR734

8. 3, 5-Bisphosphate Nucleotidase, EC 3.1.3.7, 3.1.3.97
   H2O + adenosine 3,5-bismonophosphate(4-) => AMP + phosphate  (cytosol)
   Genes: ABNIH14_RS33910
   Rhea 10043; KEGG R00188; MetaNetX MNXR96321

9. Cytidylate Kinase (CMP), EC 2.7.4.14, 2.7.4.25
   ATP + CMP <=> ADP + CDP  (cytosol)
   Genes: ABNIH14_RS35215
   Rhea 11603; KEGG R00512; MetaNetX MNXR97047

10. adenylate kinase (CTP)
   AMP + CTP <=> ADP + CDP  (cytosol)
   Genes: 1094478.3.272_17.peg

11. Nucleoside-Diphosphate Kinase (ATP:CDP), EC 2.7.4.6
   ATP + CDP <=> ADP + CTP  (cytosol)
   Genes: ABNIH14_RS32615
   Rhea 25240; KEGG R00570; MetaNetX MNXR101936

12. dCTP deaminase, EC 3.5.4.13
   CTP + H2O + H+ => Ammonium + UTP  (cytosol)
   Genes: ABNIH14_RS25750
   MetaNetX MNXR82167

13. CTP Synthase (NH3), EC 6.3.4.2
   ATP + Ammonium + UTP => ADP + CTP + 2 H+ + phosphate  (cytosol)
   Genes: ABNIH14_RS30830
   Rhea 16600; KEGG R00571; MetaNetX MNXR96944

14. Nucleoside-Diphosphate Kinase (ATP:UDP), EC 2.7.4.6
   ATP + UDP <=> ADP + UTP  (cytosol)
   Genes: 1094478.3.2406_16.peg
   Rhea 25101; KEGG R00156; MetaNetX MNXR101935

15. Uridine triphosphate:AMP phosphotransferase, EC 2.7.4.10
   AMP + UTP <=> ADP + UDP  (cytosol)
   Genes: 1094478.3.272_17.peg
   MetaNetX MNXR73615

16. Ribonucleoside-Diphosphate Reductase (CDP), EC 1.17.4.1
   CDP + Reduced thioredoxin => dCDP + H2O + Oxidized thioredoxin  (cytosol)
   Genes: (ABNIH14_RS23770 or ABNIH14_RS25540 or ABNIH14_RS33730) or (ABNIH14_RS33735 or ABNIH14_RS23775 or ABNIH14_RS25550)
   KEGG R02024; MetaNetX MNXR104064

17. adenylate kinase (dCTP)
   AMP + dCTP <=> ADP + dCDP  (cytosol)
   Genes: 1094478.3.272_17.peg

18. Cytidylate Kinase (dCMP), EC 2.7.4.13, 2.7.4.14, 2.7.4.25
   ATP + dCMP <=> ADP + dCDP  (cytosol)
   Genes: ABNIH14_RS35215
   Rhea 25097; KEGG R01665; MetaNetX MNXR97053

19. Nucleoside-Diphosphate Kinase (ATP:dCDP), EC 2.7.4.6
   ATP + dCDP <=> ADP + dCTP  (cytosol)
   Genes: ABNIH14_RS32615
   Rhea 27681; KEGG R02326; MetaNetX MNXR101939

20. dCTP deaminase, EC 3.5.4.13
   dCTP + H2O + H+ => dUTP + Ammonium  (cytosol)
   Genes: ABNIH14_RS25750
   Rhea 22683; KEGG R02325; MetaNetX MNXR97201

21. adenylate kinase (dUTP)
   AMP + dUTP <=> ADP + dUDP  (cytosol)
   Genes: 1094478.3.272_17.peg

22. Nucleoside-Diphosphate Kinase (ATP:dUDP), EC 2.7.4.6
   ATP + dUDP <=> ADP + dUTP  (cytosol)
   Genes: ABNIH14_RS32615
   Rhea 28585; KEGG R02331; MetaNetX MNXR101938

23. Deoxyguanylate Kinase (dGMP:ATP), EC 2.7.4.12, 2.7.4.13, 2.7.4.8
   ATP + dGMP <=> ADP + dGDP  (cytosol)
   Genes: ABNIH14_RS23925 or ABNIH14_RS29800 or ABNIH14_RS29275
   Rhea 12700; KEGG R02090; MetaNetX MNXR97320

24. adenylate kinase (dGTP)
   AMP + dGTP <=> ADP + dGDP  (cytosol)
   Genes: 1094478.3.272_17.peg

25. Nucleoside-Diphosphate Kinase (ATP:dGDP), EC 2.7.4.6
   ATP + dGDP <=> ADP + dGTP  (cytosol)
   Genes: ABNIH14_RS32615
   Rhea 27693; KEGG R01857; MetaNetX MNXR96118

26. Deoxyuridine Phosphorylase, EC 2.4.2.1, 2.4.2.2, 2.4.2.3, 2.4.2.4
   Deoxyuridine + phosphate <=> 2-Deoxy-D-ribose 1-phosphate + uracil  (cytosol)
   Genes: ABNIH14_RS30640
   Rhea 22827; KEGG R02484; MetaNetX MNXR97818

27. hypoxanthine dehydrogenase, EC 1.17.1.4
   H2O + Hypoxanthine + NAD+ => H+ + NADH + Xanthine  (cytosol)
   Genes: ABNIH14_RS33890 or ABNIH14_RS33895 or ABNIH14_RS33895
   Rhea 24673; KEGG R01768; MetaNetX MNXR100747

28. Purine-Nucleoside Phosphorylase (Xanthosine), EC 2.4.2.-, 2.4.2.1
   phosphate + xanthosine <=> alpha-D-Ribose 1-phosphate + Xanthine  (cytosol)
   Genes: ABNIH14_RS30640
   Rhea 27641; KEGG R02297; MetaNetX MNXR103349

29. Purine-Nucleoside Phosphorylase (Adenosine), EC 2.4.2.1
   Adenosine + phosphate <=> Adenine + alpha-D-Ribose 1-phosphate  (cytosol)
   Genes: ABNIH14_RS30640
   Rhea 27645; KEGG R01561; MetaNetX MNXR103343

30. IMP Dehydrogenase, EC 1.1.1.205
   H2O + IMP + NAD+ => H+ + NADH + Xanthosine 5-phosphate  (cytosol)
   Genes: 1094478.3.1221_19.peg
   Rhea 11711; KEGG R01130; MetaNetX MNXR100830

31. GMP Synthase, EC 6.3.5.2
   ATP + L-glutamine + H2O + Xanthosine 5-phosphate => AMP + L-glutamate + GMP + 2 H+ + Diphosphate  (cytosol)
   Genes: 1094478.3.889_17.peg
   Rhea 11683; KEGG R01231; MetaNetX MNXR100384

32. Guanylate Kinase (GMP:ATP), EC 2.7.4.8
   ATP + GMP <=> ADP + GDP  (cytosol)
   Genes: ABNIH14_RS29800 or ABNIH14_RS29275 or ABNIH14_RS23925
   Rhea 20783; KEGG R00332; MetaNetX MNXR100144

33. guanylate kinase (GMPdATP), EC 2.7.4.8
   dATP + GMP <=> dADP + GDP  (cytosol)
   Genes: ABNIH14_RS29275 or ABNIH14_RS29800 or ABNIH14_RS23925
   MetaNetX MNXR69139

34. adenylate kinase (dATP)
   AMP + dATP <=> ADP + dADP  (cytosol)
   Genes: 1094478.3.272_17.peg

35. Nucleoside-Diphosphate Kinase (ATP:dADP), EC 2.7.4.6
   ATP + dADP <=> ADP + dATP  (cytosol)
   Genes: ABNIH14_RS32615
   Rhea 27677; KEGG R01137; MetaNetX MNXR101940

36. ATP:AMP Phosphotransferase Ec:2.7.4.11
   ATP + dAMP(2-) <=> ADP + dADP  (cytosol)
   Genes: ABNIH14_RS21810
   MetaNetX MNXR68634

37. 5-Nucleotidase (GMP), EC 3.1.3.5
   GMP + H2O => Guanosine + phosphate  (cytosol)
   Genes: ABNIH14_RS37725
   Rhea 27717; KEGG R01227; MetaNetX MNXR100381

38. 5-Nucleotidase (XMP), EC 3.1.3.5
   H2O + Xanthosine 5-phosphate => phosphate + xanthosine  (cytosol)
   Genes: ABNIH14_RS37725
   Rhea 28533; KEGG R02719; MetaNetX MNXR102029

39. Nucleoside-Diphosphate Kinase (ATP:GDP), EC 2.7.4.6
   ATP + GDP <=> ADP + GTP  (cytosol)
   Genes: ABNIH14_RS32615
   Rhea 27689; KEGG R00330; MetaNetX MNXR96119

40. 5-Nucleotidase (dAMP), EC 3.1.3.5, 3.1.3.89
   dAMP(2-) + H2O => 2-deoxyadenosine + phosphate  (cytosol)
   Genes: ABNIH14_RS37725
   Rhea 29374; KEGG R02088; MetaNetX MNXR102036

41. Deoxyadenosine Deaminase, EC 3.5.4.4
   2-deoxyadenosine + H2O + H+ => Deoxyinosine + Ammonium  (cytosol)
   Genes: ABNIH14_RS35955 or ABNIH14_RS27985
   Rhea 28193; KEGG R02556; MetaNetX MNXR97076

42. 5-Nucleotidase (AMP), EC 3.1.3.5
   AMP + H2O => Adenosine + phosphate  (cytosol)
   Genes: ABNIH14_RS37725
   Rhea 29378; KEGG R00183; MetaNetX MNXR102037

43. 5-Nucleotidase (dGMP), EC 3.1.3.5, 3.1.3.89
   dGMP + H2O => Deoxyguanosine + phosphate  (cytosol)
   Genes: ABNIH14_RS37725
   Rhea 29382; KEGG R01968; MetaNetX MNXR102038

44. guanosine-3,5-bis(diphosphate) 3-diphosphatase, EC 3.1.7.2
   H2O + Guanosine 3,5-bis(diphosphate) => GDP + Diphosphate  (cytosol)
   Genes: ABNIH14_RS29265 or ABNIH14_RS27445
   MetaNetX MNXR69771

45. Ribonucleoside-Diphosphate Reductase (ADP), EC 1.17.4.1
   ADP + Reduced thioredoxin => dADP + H2O + Oxidized thioredoxin  (cytosol)
   Genes: (ABNIH14_RS23770 or ABNIH14_RS25540 or ABNIH14_RS33730) or (ABNIH14_RS33735 or ABNIH14_RS23775 or ABNIH14_RS25550)
   KEGG R02017; MetaNetX MNXR104060

46. Ribonucleoside-Diphosphate Reductase (GDP), EC 1.17.4.1
   GDP + Reduced thioredoxin => dGDP + H2O + Oxidized thioredoxin  (cytosol)
   Genes: (ABNIH14_RS23770 or ABNIH14_RS25540 or ABNIH14_RS33730) or (ABNIH14_RS33735 or ABNIH14_RS23775 or ABNIH14_RS25550)
   KEGG R02019; MetaNetX MNXR104062

47. Ribonucleoside-Diphosphate Reductase (UDP), EC 1.17.4.1
   Reduced thioredoxin + UDP => dUDP + H2O + Oxidized thioredoxin  (cytosol)
   Genes: (ABNIH14_RS25540 or ABNIH14_RS23770 or ABNIH14_RS33730) or (ABNIH14_RS25550 or ABNIH14_RS23775 or ABNIH14_RS33735)
   KEGG R02018; MetaNetX MNXR104066

48. Sulfate Adenylyltransferase, EC 2.7.7.4
   ATP + H+ + sulfate => 5-adenylyl sulfate(2-) + Diphosphate  (cytosol)
   Genes: 1094478.3.249_10.peg or 1094478.3.250_9.peg
   KEGG R00529; MetaNetX MNXR104240

49. Adenylyl-Sulfate Kinase, EC 2.7.1.25
   5-adenylyl sulfate(2-) + ATP => ADP + H+ + Phosphoadenosine phosphosulfate  (cytosol)
   Genes: 1094478.3.250_9.peg
   Rhea 24155; KEGG R00509; MetaNetX MNXR95159

50. Thymidylate Synthase, EC 2.1.1.45
   dUMP + 5,10-Methylenetetrahydrofolate => 7,8-Dihydrofolate + dTMP  (cytosol)
   Genes: 1094478.3.1245_20.peg
   KEGG R02101; MetaNetX MNXR104889

51. DTMP Kinase, EC 2.7.4.12, 2.7.4.13, 2.7.4.9
   ATP + dTMP => ADP + dTDP  (cytosol)
   Genes: ABNIH14_RS21065
   Rhea 13520; KEGG R02094; MetaNetX MNXR97804

52. adenylate kinase (dTTP)
   AMP + dTTP <=> ADP + dTDP  (cytosol)
   Genes: 1094478.3.272_17.peg

53. Nucleoside-Diphosphate Kinase (ATP:dTDP), EC 2.7.4.6
   ATP + dTDP <=> ADP + dTTP  (cytosol)
   Genes: ABNIH14_RS32615
   Rhea 27685; KEGG R02093; MetaNetX MNXR101937

54. UMP Kinase, EC 2.7.4.14, 2.7.4.22, 2.7.4.4
   ATP + UMP <=> ADP + UDP  (cytosol)
   KEGG R00158; MetaNetX MNXR105118

55. ITPcytidine 5-phosphotransferase, EC 2.7.4.14
   Cytidine + ITP(3-) => CMP + H+ + IDP(3-)  (cytosol)
   Genes: ABNIH14_RS35215
   MetaNetX MNXR73711

56. Nucleoside-Diphosphate Kinase (ATP:IDP), EC 2.7.4.6
   ATP + IDP(3-) <=> ADP + ITP(3-)  (cytosol)
   Genes: ABNIH14_RS32615
   Rhea 30350; KEGG R00722; MetaNetX MNXR101941

Genes: 1094478.3.272_17.peg, ABNIH14_RS21810, ABNIH14_RS20765, ABNIH14_RS27150, ABNIH14_RS36520, 1094478.3.250_9.peg, 1094478.3.3082.peg, ABNIH14_RS35435, ABNIH14_RS33910, ABNIH14_RS30830, ABNIH14_RS35215, ABNIH14_RS35955, ABNIH14_RS27985, ABNIH14_RS25750, ABNIH14_RS23925, ABNIH14_RS29800, ABNIH14_RS29275, ABNIH14_RS21065, ABNIH14_RS30640, 1094478.3.889_17.peg, ABNIH14_RS33890, ABNIH14_RS33895, 1094478.3.1221_19.peg, ABNIH14_RS32615, 1094478.3.2406_16.peg, ABNIH14_RS37725, ABNIH14_RS29265, ABNIH14_RS27445, ABNIH14_RS23770, ABNIH14_RS25540, ABNIH14_RS33730, ABNIH14_RS33735, ABNIH14_RS23775, ABNIH14_RS25550, 1094478.3.249_10.peg, 1094478.3.1245_20.peg